Histidine metabolism in an organism or community that the file does not name
Subsystem of SRR9219977.asm1 (Gibbons-Lab/2021_microbiome_course_data), a genome-scale metabolic model of an organism or community that the file does not name. It holds 14 reactions and 11 genes.
The model file names no subsystems; reactions are grouped by the subsystem or pathway that their identifiers have in BiGG, VMH, KEGG or MetaCyc, so a group may be only a fragment of its pathway.

- Allantoate + H2O <=> (-)-Ureidoglycolate + Urea in the cytosol. Allantoate amidinohydrolase  reversible (EC 3.5.3.4), no gene assigned.
- ATP + Alpha-D-Ribose 5-phosphate <=> AMP + H+ + 5-Phospho-alpha-D-ribose 1-diphosphate in the cytosol. Phosphoribosylpyrophosphate synthetase (EC 2.7.6.1), encoded by k141_114_475 or k141_324_32.
- ATP + 5-Phospho-alpha-D-ribose 1-diphosphate => Diphosphate + 1-(5-Phosphoribosyl)-ATP in the cytosol. ATP phosphoribosyltransferase (EC 2.4.2.17), encoded by k141_114_456.
- H2O + 1-(5-Phosphoribosyl)-ATP => H+ + Diphosphate + 1-(5-Phosphoribosyl)-AMP in the cytosol. Phosphoribosyl-ATP pyrophosphatase (EC 3.6.1.31), encoded by k141_114_457 or k141_114_463 or k141_253_161.
- H2O + 1-(5-Phosphoribosyl)-AMP => 1-(5-Phosphoribosyl)-5-[(5-phosphoribosylamino)methylideneamino]imidazole-4-carboxamide in the cytosol. Phosphoribosyl-AMP cyclohydrolase (EC 3.5.4.19), encoded by k141_114_463 or k141_253_161.
- 1-(5-Phosphoribosyl)-5-[(5-phosphoribosylamino)methylideneamino]imidazole-4-carboxamide <=> 5-[(5-phospho-1-deoxyribulos-1-ylamino)methylideneamino]-1-(5-phosphoribosyl)imidazole-4-carboxamide in the cytosol. 1-(5-phosphoribosyl)-5-[(5-phosphoribosylamino)methylideneamino)imidazole-4-carboxamide isomerase (EC 5.3.1.16), encoded by k141_253_156.
- L-Glutamine + 5-[(5-phospho-1-deoxyribulos-1-ylamino)methylideneamino]-1-(5-phosphoribosyl)imidazole-4-carboxamide => 5-Amino-1-(5-Phospho-D-ribosyl)imidazole-4-carboxamide + D-erythro-1-(Imidazol-4-yl)glycerol 3-phosphate + L-Glutamate + H+ in the cytosol. Imidazole-glycerol-3-phosphate synthase (EC 2.4.2.-, 4.1.3.-), encoded by k141_114_464 or (k141_114_464 and k141_253_157).
- D-erythro-1-(Imidazol-4-yl)glycerol 3-phosphate => H2O + 3-(Imidazol-4-yl)-2-oxopropyl phosphate in the cytosol. Imidazoleglycerol-phosphate dehydratase (EC 4.2.1.19), encoded by k141_253_159.
- L-Glutamate + 3-(Imidazol-4-yl)-2-oxopropyl phosphate => 2-Oxoglutarate + L-Histidinol phosphate in the cytosol. Histidinol-phosphate transaminase (EC 2.6.1.9), encoded by k141_253_160.
- H2O + L-Histidinol phosphate => L-Histidinol + Phosphate in the cytosol. Histidinol-phosphatase (EC 3.1.3.15), encoded by k141_253_159.
- H2O + L-Histidinol + 2 Nicotinamide adenine dinucleotide => 3 H+ + L-Histidine + 2 Nicotinamide adenine dinucleotide - reduced in the cytosol. Histidinol dehydrogenase, cytosol (EC 1.1.1.23), encoded by k141_253_161.
- H2O + L-Histidinol + 2 Nicotinamide adenine dinucleotide => 3 H+ + L-Histidine + 2 Nicotinamide adenine dinucleotide - reduced in the cytosol. Histidinol dehydrogenase (EC 1.1.1.23), encoded by k141_253_161.
- L-Histidinol + Nicotinamide adenine dinucleotide <=> H+ + L-histidinal + Nicotinamide adenine dinucleotide - reduced in the cytosol. Histidinol dehydrogenase step (Histidinal forming), encoded by k141_253_161.
- H2O + L-histidinal + Nicotinamide adenine dinucleotide => 2 H+ + L-Histidine + Nicotinamide adenine dinucleotide - reduced in the cytosol. Histidinol dehydrogenase (histidine forming), encoded by k141_253_161.

Genes: k141_114_456, k141_253_161, k141_253_159, k141_253_160, k141_114_464, k141_253_157, k141_114_463, k141_114_457, k141_253_156, k141_114_475, k141_324_32